Glutathione metabolism in an organism or community that the file does not name
Subsystem of mit1002_rast_omegga.mdl.all_sequential_gf_bio1 (wosnat/alteromonas_curation_feb2025), a genome-scale metabolic model of an organism or community that the file does not name. It holds 7 reactions and 7 genes.
The model file names no subsystems; reactions are grouped by the subsystem or pathway that their identifiers have in BiGG, VMH, KEGG or MetaCyc, so a group may be only a fragment of its pathway.

- NADPH + CO2 + 2-Oxoglutarate -> NADP + Isocitrate in the cytosol. Isocitrate:NADP+ oxidoreductase (decarboxylating) (EC 1.1.1.42), no gene assigned.
- ATP + Glycine + gamma-Glutamylcysteine -> ADP + Phosphate + GSH + H+ in the cytosol. gamma-L-Glutamyl-L-cysteine:glycine ligase (ADP-forming) (EC 6.3.2.3), encoded by 136_gene and 2952_gene.
- H2O2 + 2 GSH -> 2 H2O + Oxidized glutathione in the cytosol. Glutathione:hydrogen-peroxide oxidoreductase (EC 1.11.1.9), encoded by 2177_gene.
- NADP + 2 GSH <-> NADPH + H+ + Oxidized glutathione in the cytosol. glutathione:NADP+ oxidoreductase (EC 1.6.4.2, 1.8.1.7), encoded by 3519_gene.
- H2O + GSH <-> L-Glutamate + Cys-Gly in the cytosol. glutathione gamma-glutamylaminopeptidase (EC 2.3.2.2, 3.4.19.13), encoded by 402_gene.
- ATP + L-Glutamate + L-Cysteine -> ADP + Phosphate + H+ + gamma-Glutamylcysteine in the cytosol. L-Glutamate:L-cysteine gamma-ligase (ADP-forming) (EC 6.3.2.2), encoded by 1187_gene.
- H2O + Cys-Gly <-> Glycine + L-Cysteine in the cytosol. L-cysteinylglycine dipeptidase (EC 3.4.11.23, 3.4.13.18, 3.4.13.-, 3.4.11.1, 3.4.11.2), encoded by 3178_gene.

Genes: 136_gene, 2952_gene, 1187_gene, 3178_gene, 2177_gene, 402_gene, 3519_gene